# Cardiolipin Biosynthesis CL(14:0/18:0/18:0/22:6(4Z,7Z,10Z,13Z,16Z,19Z)) (SMP0200573)

Organism: Homo sapiens
Category: Metabolite Pathway / Metabolic

## Description
Cardiolipin (CL) is an important component of the inner mitochondrial membrane where it constitutes about 20% of the total lipid composition. It is essential for the optimal function of numerous enzymes that are involved in mitochondrial energy metabolism (Wikipedia). Cardiolipin biosynthesis occurs mainly in the mitochondria, but there also exists an alternative synthesis route for CDP-diacylglycerol that takes place in the endoplasmic reticulum. This second route may supplement this pathway. All membrane-localized enzymes are coloured dark green in the image. First, dihydroxyacetone phosphate (or glycerone phosphate) from glycolysis is used by the cytosolic enzyme glycerol-3-phosphate dehydrogenase [NAD(+)] to synthesize sn-glycerol 3-phosphate. Second, the mitochondrial outer membrane enzyme glycerol-3-phosphate acyltransferase esterifies an acyl-group to the sn-1 position of sn-glycerol 3-phosphate to form 1-acyl-sn-glycerol 3-phosphate (lysophosphatidic acid or LPA). Third, the enzyme 1-acyl-sn-glycerol-3-phosphate acyltransferase converts LPA into phosphatidic acid (PA or 1,2-diacyl-sn-glycerol 3-phosphate) by esterifying an acyl-group to the sn-2 position of the glycerol backbone. PA is then transferred to the inner mitochondrial membrane to continue cardiolipin synthesis. Fourth, magnesium-dependent phosphatidate cytidylyltransferase catalyzes the conversion of PA into CDP-diacylglycerol. Fifth, CDP-diacylglycerol--glycerol-3-phosphate 3-phosphatidyltransferase synthesizes phosphatidylglycerophosphate (PGP). Sixth, phosphatidylglycerophosphatase and protein-tyrosine phosphatase dephosphorylates PGP to form phosphatidylglycerol (PG). Last, cardiolipin synthase catalyzes the synthesis of cardiolipin by transferring a phosphatidyl group from a second CDP-diacylglycerol to PG. It requires a divalent metal cation cofactor.

## Reactions among these elements
1. Dihydroxyacetone phosphate + NADH => Glycerol 3-phosphate + NAD; enzyme: Glycerol-3-phosphate dehydrogenase [NAD(+)], cytoplasmic (GPD1)
2. CDP-DG(14:0/18:0) + Glycerol 3-phosphate => PGP(14:0/18:0) + Cytidine monophosphate; enzyme: CDP-diacylglycerol--glycerol-3-phosphate 3-phosphatidyltransferase, mitochondrial
3. Tetradecanoyl-CoA  + Glycerol 3-phosphate => Coenzyme A + LysoPA(14:0/0:0); enzyme: Glycerol-3-phosphate acyltransferase (GPAM), glycerol-3-phosphate acyltransferase
4. LysoPA(14:0/0:0) + Stearoyl-CoA => Coenzyme A + PA(14:0/18:0); enzyme: 1-Acyl-sn-glycerol-3-phosphate acyltransferase epsilon

## Proteins
Glycerol-3-phosphate dehydrogenase [NAD(+)], cytoplasmic (GPD1, P21695); 1-Acyl-sn-glycerol-3-phosphate acyltransferase epsilon (AGPAT5, Q9NUQ2); Phosphatidate cytidylyltransferase 2 (CDS2, O95674); CDP-diacylglycerol--glycerol-3-phosphate 3-phosphatidyltransferase, mitochondrial (PGS1, Q32NB8); Phosphatidylglycerophosphatase and protein-tyrosine phosphatase 1 (PTPMT1, Q8WUK0); Cardiolipin synthase (CRLS1, Q9UJA2); Glycerol-3-phosphate acyltransferase

## Genes in the diagram
GPAM

## Metabolites
CDP-DG(14:0/18:0); CDP-DG(18:0/22:6(4Z,7Z,10Z,13Z,16Z,19Z)); Coenzyme A; Cytidine monophosphate; Cytidine triphosphate; Dihydroxyacetone phosphate; Glycerol 3-phosphate; Hydrogen Ion; LysoPA(14:0/0:0); NAD; NADH; PA(14:0/18:0); PG(16:0/16:0); PGP(14:0/18:0); Phosphate; Pyrophosphate; Stearoyl-CoA; Tetradecanoyl-CoA ; Water

## References
PMID 16678169, PMID 21173190, PMID 22409430, PMID 16460752, PMID 24549054, PMID 7772607, PMID 14702039, PMID 17974005